Steroid biosynthesis in Methylobacterium populi (strain ATCC BAA-705 / NCIMB 13946 / BJ001)
Subsystem of Path2Models BMID000000140864, a genome-scale metabolic model of Methylobacterium populi (strain ATCC BAA-705 / NCIMB 13946 / BJ001). It holds 3 reactions and 4 genes.
The model assigns no subsystems; reactions are grouped by the KEGG pathway of their KEGG reaction, so a group may be only a fragment of its pathway. Arrows are two-way because the pipeline did not curate directions.

- 2 Farnesyl diphosphate <=> diphosphate(3-) + presqualene diphosphate in the intracellular. farnesyl-diphosphate:farnesyl-diphosphate farnesyltransferase (EC 2.5.1.-, 2.5.1.103, 2.5.1.21, 2.5.1.96), encoded by MetaCyc_GHMI_1875_MONOMER or MetaCyc_GHMI_1876_MONOMER or MetaCyc_GHMI_3255_MONOMER or MetaCyc_GHMI_4810_MONOMER.
- H(+) + presqualene diphosphate + NADPH <=> diphosphate(3-) + squalene + NADP(+) in the intracellular. presqualene-diphosphate diphosphate-lyase (reducing, squalene-forming) (EC 1.3.1.-, 1.3.1.96, 2.5.1.21), encoded by MetaCyc_GHMI_1875_MONOMER or MetaCyc_GHMI_1876_MONOMER or MetaCyc_GHMI_3255_MONOMER or MetaCyc_GHMI_4810_MONOMER.
- H(+) + squalene + dioxygen + NADPH <=> (S)-2,3-epoxysqualene + H2O + NADP(+) in the intracellular. squalene,NADPH:oxygen oxidoreductase (2,3-epoxidizing) (EC 1.14.13.132, 1.14.99.7), no gene assigned.

Genes: MetaCyc_GHMI_1875_MONOMER, MetaCyc_GHMI_1876_MONOMER, MetaCyc_GHMI_3255_MONOMER, MetaCyc_GHMI_4810_MONOMER